CoA synthesis in Neisseria meningitidis 2842STDY5881431
Subsystem of AGORA2 Neisseria meningitidis 2842STDY5881431, a genome-scale metabolic model of Neisseria meningitidis 2842STDY5881431, version 2.01. It holds 10 reactions and 7 genes.
Reactions are grouped by the subsystem they have in other AGORA2 strains.

- apoprotein + CoA → acyl carrier protein + H+ + adenosine 3,5-bismonophosphate(4-) in the cytoplasm. acyl-carrier protein synthase (EC 2.7.8.7), encoded by A1S89_RS09680.
- 3-methyl-2-oxobutanoate + H2O + 5,10-Methylenetetrahydrofolate → 2-Dehydropantoate + 5,6,7,8-Tetrahydrofolate in the cytoplasm. 3-methyl-2-oxobutanoate hydroxymethyltransferase (EC 2.1.2.11), encoded by A1S89_RS00395.
- 2-Dehydropantoate + H+ + NADPH ⇌ NADP+ + (R)-Pantoate in the cytoplasm. 2 dehydropantoate 2 reductase (EC 1.1.1.169), encoded by A1S89_RS07185.
- beta-alanine + ATP + (R)-Pantoate → AMP + H+ + (R)-Pantothenate + Diphosphate in the cytoplasm. pantothenate synthase (EC 6.3.2.1), encoded by A1S89_RS00390.
- ATP + (R)-Pantothenate → D-4-Phosphopantothenate + ADP + H+ in the cytoplasm. Pantothenate Kinase (EC 2.7.1.33), no gene assigned.
- D-4-Phosphopantothenate + ATP + L-cysteine → N-((R)-4-Phosphopantothenoyl)-L-cysteine + AMP + H+ + Diphosphate in the cytoplasm. Phosphopantothenate-Cysteine Ligase (EC 6.3.2.-, 6.3.2.5), encoded by A1S89_RS05415.
- N-((R)-4-Phosphopantothenoyl)-L-cysteine + H+ → CO2 + Pantetheine 4-phosphate in the cytoplasm. Phosphopantothenoylcysteine Decarboxylase (EC 4.1.1.36), encoded by A1S89_RS05415 and A1S89_RS05415.
- ATP + H+ + Pantetheine 4-phosphate → Dephospho-CoA + Diphosphate in the cytoplasm. Phosphopantetheine Adenylyltransferase (Ec 2.7.7.3), encoded by A1S89_RS09205.
- ATP + Dephospho-CoA → ADP + CoA + H+ in the cytoplasm. Dephospho Coenzyme A Kinase (EC 2.7.1.24), encoded by A1S89_RS04735.
- D-4-Phosphopantothenate + CTP + L-cysteine → N-((R)-4-Phosphopantothenoyl)-L-cysteine + CMP + H+ + Diphosphate in the cytoplasm. (R)-4-Phosphopantothenate:L-Cysteine Ligase Ec:6.3.2.5, encoded by A1S89_RS05415.

Genes: A1S89_RS09680, A1S89_RS04735, A1S89_RS07185, A1S89_RS00395, A1S89_RS00390, A1S89_RS05415, A1S89_RS09205